Transport in Lactobacillus taiwanensis
Subsystem of Lactobacillus taiwanensis strain 114t (Tjmoutinho/Lactobacillus), a genome-scale metabolic model of Lactobacillus taiwanensis. It holds 94 reactions and 75 genes.
The model file names no subsystems; reactions are grouped by the subsystem or pathway that their identifiers have in BiGG, VMH, KEGG or MetaCyc, so a group may be only a fragment of its pathway.

1. hydrogenase (ubiquinone-8: 2 protons) (rxn10118_c), EC 1.18.99.1
   2 H+ [cytosol] + H2 [cytosol] + Ubiquinone-8 [cytosol] -> 2 H+ [extracellular] + Ubiquinol-8 [cytosol]
   Genes: 508451_._11_._peg_._1279

2. L-methionine R-oxide transport via ABC system (rxn05614_c)
   H2O [cytosol] + ATP [cytosol] + L-methionine R-oxide [extracellular] -> ADP [cytosol] + Phosphate [cytosol] + H+ [cytosol] + L-methionine R-oxide [cytosol]
   Genes: 508451_._11_._peg_._1076 and 508451_._11_._peg_._1078

3. Lead (Pb+2) ABC transporter (rxn10344_c)
   H2O [cytosol] + ATP [cytosol] + Pb [cytosol] -> ADP [cytosol] + Phosphate [cytosol] + H+ [cytosol] + Pb [extracellular]
   Genes: 508451_._11_._peg_._1251

4. glycine transport in/out via proton symport (rxn05582_c), EC 2.A.3.1.-
   Glycine [extracellular] + H+ [extracellular] <-> Glycine [cytosol] + H+ [cytosol]
   Genes: 508451_._11_._peg_._1110 or 508451_._11_._peg_._1892

5. oligopeptide-transporting ATPase (rxn05542_c), EC 3.6.3.23, 3.A.1.5.-
   H2O [cytosol] + ATP [cytosol] + L-alanylglycine [extracellular] -> ADP [cytosol] + Phosphate [cytosol] + H+ [cytosol] + L-alanylglycine [cytosol]
   Genes: (508451_._11_._peg_._1807 or 508451_._11_._peg_._532 or 508451_._11_._peg_._839) or (508451_._11_._peg_._1805 or 508451_._11_._peg_._530 or 508451_._11_._peg_._841) or (508451_._11_._peg_._1806 or 508451_._11_._peg_._533 or 508451_._11_._peg_._838) or (508451_._11_._peg_._1803 or 508451_._11_._peg_._1881 or 508451_._11_._peg_._210 or 508451_._11_._peg_._528 or 508451_._11_._peg_._529 or 508451_._11_._peg_._579 or 508451_._11_._peg_._792 or 508451_._11_._peg_._842 or 508451_._11_._peg_._843)

6. Dipeptide transport via ABC system (ala-thr) (rxn05545_c), EC 3.A.1.5.-
   H2O [cytosol] + ATP [cytosol] + ala-L-Thr-L [extracellular] -> ADP [cytosol] + Phosphate [cytosol] + H+ [cytosol] + ala-L-Thr-L [cytosol]
   Genes: (508451_._11_._peg_._1807 or 508451_._11_._peg_._532 or 508451_._11_._peg_._839) or (508451_._11_._peg_._1805 or 508451_._11_._peg_._530 or 508451_._11_._peg_._841) or (508451_._11_._peg_._1806 or 508451_._11_._peg_._533 or 508451_._11_._peg_._838) or (508451_._11_._peg_._1803 or 508451_._11_._peg_._1881 or 508451_._11_._peg_._210 or 508451_._11_._peg_._528 or 508451_._11_._peg_._529 or 508451_._11_._peg_._579 or 508451_._11_._peg_._792 or 508451_._11_._peg_._842 or 508451_._11_._peg_._843)

7. Dipeptide transport via ABC system (ala-glu) (rxn05541_c), EC 3.A.1.5.-
   H2O [cytosol] + ATP [cytosol] + ala-L-glu-L [extracellular] -> ADP [cytosol] + Phosphate [cytosol] + H+ [cytosol] + ala-L-glu-L [cytosol]
   Genes: (508451_._11_._peg_._1807 or 508451_._11_._peg_._532 or 508451_._11_._peg_._839) or (508451_._11_._peg_._1805 or 508451_._11_._peg_._530 or 508451_._11_._peg_._841) or (508451_._11_._peg_._1806 or 508451_._11_._peg_._533 or 508451_._11_._peg_._838) or (508451_._11_._peg_._1803 or 508451_._11_._peg_._1881 or 508451_._11_._peg_._210 or 508451_._11_._peg_._528 or 508451_._11_._peg_._529 or 508451_._11_._peg_._579 or 508451_._11_._peg_._792 or 508451_._11_._peg_._842 or 508451_._11_._peg_._843)

8. salicin transport via PEP:Pyr PTS (rxn05647_c)
   Phosphoenolpyruvate [cytosol] + Salicin [extracellular] <-> Pyruvate [cytosol] + Salicin-6P [cytosol]
   Genes: 508451_._11_._peg_._1032

9. D-glucosamine transport via PEP:Pyr PTS (rxn05569_c)
   Phosphoenolpyruvate [cytosol] + GLUM [extracellular] <-> Pyruvate [cytosol] + D-Glucosamine phosphate [cytosol]
   Genes: 508451_._11_._peg_._1032

10. D-fructose transport via PEP:Pyr PTS (rxn05560_c)
   Phosphoenolpyruvate [cytosol] + D-Fructose [extracellular] <-> Pyruvate [cytosol] + D-fructose-1-phosphate [cytosol]
   Genes: 508451_._11_._peg_._1032 and 508451_._11_._peg_._2100 and 508451_._11_._peg_._2100 and 508451_._11_._peg_._2100

11. mannitol transport via PEP:Pyr PTS (rxn05617_c)
   Phosphoenolpyruvate [cytosol] + D-Mannitol [extracellular] <-> Pyruvate [cytosol] + D-mannitol-1-phosphate [cytosol]
   Genes: 508451_._11_._peg_._1032

12. maltose transport via PEP:Pyr PTS (rxn05607_c)
   Phosphoenolpyruvate [cytosol] + Maltose [extracellular] <-> Pyruvate [cytosol] + maltose-6-phosphate [cytosol]
   Genes: 508451_._11_._peg_._1032

13. sucrose transport via PEP:Pyr PTS (rxn05655_c)
   Phosphoenolpyruvate [cytosol] + Sucrose [extracellular] <-> Pyruvate [cytosol] + 6-Phosphosucrose [cytosol]
   Genes: 508451_._11_._peg_._1032 and 508451_._11_._peg_._905 and 508451_._11_._peg_._905

14. Galactitol transport via PEP:Pyr PTS (rxn05567_c)
   Phosphoenolpyruvate [cytosol] + Dulcose [extracellular] <-> Pyruvate [cytosol] + Galactitol 1-phosphate [cytosol]
   Genes: 508451_._11_._peg_._1032

15. N-Acetyl-D-glucosamine transport via PEP:Pyr PTS (rxn05485_c)
   Phosphoenolpyruvate [cytosol] + N-Acetyl-D-glucosamine [extracellular] <-> Pyruvate [cytosol] + N-Acetyl-D-glucosamine 6-phosphate [cytosol]
   Genes: 508451_._11_._peg_._1032

16. arbutin transport via PEP:Pyr PTS (rxn05501_c)
   Phosphoenolpyruvate [cytosol] + Ursin [extracellular] <-> Pyruvate [cytosol] + Arbutin-6P [cytosol]
   Genes: 508451_._11_._peg_._1032

17. Lactose transport via PEP:Pyr PTS (rxn10865_c)
   Phosphoenolpyruvate [cytosol] + LACT [extracellular] <-> Pyruvate [cytosol] + Lactose-6-phosphate [cytosol]
   Genes: 508451_._11_._peg_._1100 or 508451_._11_._peg_._1100

18. D-sorbitol transport via PEP:Pyr PTS (rxn10184_c)
   Phosphoenolpyruvate [cytosol] + Sorbitol [extracellular] <-> Pyruvate [cytosol] + Sorbitol 6-phosphate [cytosol]
   Genes: 508451_._11_._peg_._1032

19. D-mannose transport via PEP:Pyr PTS (rxn05610_c)
   Phosphoenolpyruvate [cytosol] + D-Mannose [extracellular] <-> Pyruvate [cytosol] + D-mannose-6-phosphate [cytosol]
   Genes: 508451_._11_._peg_._887 or (508451_._11_._peg_._1032 and 508451_._11_._peg_._885 and 508451_._11_._peg_._885 and 508451_._11_._peg_._886)

20. D-glucose transport via PEP:Pyr PTS (rxn05226_c)
   D-Glucose [extracellular] + Phosphoenolpyruvate [cytosol] <-> Pyruvate [cytosol] + D-glucose-6-phosphate [cytosol]
   Genes: 508451_._11_._peg_._1032

21. trehalose transport via PEP:Pyr PTS (rxn02005_c)
   Phosphoenolpyruvate [cytosol] + TRHL [extracellular] <-> Pyruvate [cytosol] + Trehalose 6-phosphate [cytosol]
   Genes: 508451_._11_._peg_._1032 and 508451_._11_._peg_._2206 and 508451_._11_._peg_._2206

22. cellobiose transport via PEP:Pyr PTS (rxn05518_c)
   Phosphoenolpyruvate [cytosol] + CELB [extracellular] <-> Pyruvate [cytosol] + cellobiose 6-phoshate [cytosol]
   Genes: ((508451_._11_._peg_._1816 or 508451_._11_._peg_._1824 or 508451_._11_._peg_._2041 or 508451_._11_._peg_._672 or 508451_._11_._peg_._698) and (508451_._11_._peg_._1821 or 508451_._11_._peg_._2040)) or (508451_._11_._peg_._1823 or 508451_._11_._peg_._2043)

23. Cadmium-translocating P-type ATPase (rxn05516_c), EC 3.6.3.3, 3.6.3.46, 3.A.3.-.-
   H2O [cytosol] + ATP [cytosol] + Cd2+ [cytosol] -> ADP [cytosol] + Phosphate [cytosol] + H+ [cytosol] + Cd2+ [extracellular]
   Genes: 508451_._11_._peg_._1251

24. ATP phosphohydrolase (glycerol-3-phosphate-importing) (rxn05158_c), EC 3.6.3.20, 7.6.2.j
   H2O [cytosol] + ATP [cytosol] + Glycerol-3-phosphate [extracellular] -> ADP [cytosol] + Phosphate [cytosol] + H+ [cytosol] + Glycerol-3-phosphate [cytosol]
   Genes: 508451_._11_._peg_._174

25. H2Ot5 (rxn05319_c)
   H2O [cytosol] -> H2O [extracellular]

26. oligopeptide-transporting ATPase (rxn05539_c), EC 3.6.3.23, 3.A.1.5.-
   H2O [cytosol] + ATP [cytosol] + Cys-Gly [extracellular] -> ADP [cytosol] + Phosphate [cytosol] + H+ [cytosol] + Cys-Gly [cytosol]
   Genes: (508451_._11_._peg_._1807 or 508451_._11_._peg_._532 or 508451_._11_._peg_._839) or (508451_._11_._peg_._1805 or 508451_._11_._peg_._530 or 508451_._11_._peg_._841) or (508451_._11_._peg_._1806 or 508451_._11_._peg_._533 or 508451_._11_._peg_._838) or (508451_._11_._peg_._1803 or 508451_._11_._peg_._1881 or 508451_._11_._peg_._210 or 508451_._11_._peg_._528 or 508451_._11_._peg_._529 or 508451_._11_._peg_._579 or 508451_._11_._peg_._792 or 508451_._11_._peg_._842 or 508451_._11_._peg_._843)

27. arginine/ornithine antiporter (rxn10131_c)
   L-Arginine [extracellular] + Ornithine [cytosol] <-> L-Arginine [cytosol] + Ornithine [extracellular]
   Genes: 508451_._11_._peg_._2185 or 508451_._11_._peg_._2246

28. oligopeptide-transporting ATPase (rxn05535_c), EC 3.6.3.23, 3.A.1.5.-
   H2O [cytosol] + ATP [cytosol] + Gly-Met [extracellular] -> ADP [cytosol] + Phosphate [cytosol] + H+ [cytosol] + Gly-Met [cytosol]
   Genes: (508451_._11_._peg_._1807 or 508451_._11_._peg_._532 or 508451_._11_._peg_._839) or (508451_._11_._peg_._1805 or 508451_._11_._peg_._530 or 508451_._11_._peg_._841) or (508451_._11_._peg_._1806 or 508451_._11_._peg_._533 or 508451_._11_._peg_._838) or (508451_._11_._peg_._1803 or 508451_._11_._peg_._1881 or 508451_._11_._peg_._210 or 508451_._11_._peg_._528 or 508451_._11_._peg_._529 or 508451_._11_._peg_._579 or 508451_._11_._peg_._792 or 508451_._11_._peg_._842 or 508451_._11_._peg_._843)

29. phosphate-transporting ATPase (rxn05145_c), EC 3.6.3.27, 3.A.1.7.-, 7.3.2.1
   H2O [cytosol] + ATP [cytosol] + Phosphate [extracellular] <-> ADP [cytosol] + 2 Phosphate [cytosol] + H+ [cytosol]
   Genes: (508451_._11_._peg_._2243 or 508451_._11_._peg_._2244) and 508451_._11_._peg_._2240 and 508451_._11_._peg_._2241 and 508451_._11_._peg_._2242

30. nonpolar-amino-acid-transporting ATPase (rxn05219_c), EC 3.6.3.22
   H2O [cytosol] + ATP [cytosol] + L-Methionine [extracellular] -> ADP [cytosol] + Phosphate [cytosol] + L-Methionine [cytosol] + H+ [cytosol]
   Genes: 508451_._11_._peg_._1076 and 508451_._11_._peg_._1078

31. cytochrome oxidase bo3 (ubiquinol-8: 2.5 protons) (rxn10113_c)
   0.5 O2 [cytosol] + 2.5 H+ [cytosol] + Ubiquinol-8 [cytosol] -> H2O [cytosol] + 2.5 H+ [extracellular] + Ubiquinone-8 [cytosol]
   Genes: 508451_._11_._peg_._1278 and 508451_._11_._peg_._1279

32. zinc transport via ABC system (rxn05150_c), EC 3.A.1.15.-, 7.2.2.s
   H2O [cytosol] + ATP [cytosol] + Zn2+ [extracellular] -> ADP [cytosol] + Phosphate [cytosol] + Zn2+ [cytosol] + H+ [cytosol]
   Genes: 508451_._11_._peg_._2096

33. oligopeptide-transporting ATPase (rxn05533_c), EC 3.6.3.23, 3.A.1.5.-
   H2O [cytosol] + ATP [cytosol] + ala-L-asp-L [extracellular] -> ADP [cytosol] + Phosphate [cytosol] + H+ [cytosol] + ala-L-asp-L [cytosol]
   Genes: (508451_._11_._peg_._1807 or 508451_._11_._peg_._532 or 508451_._11_._peg_._839) or (508451_._11_._peg_._1805 or 508451_._11_._peg_._530 or 508451_._11_._peg_._841) or (508451_._11_._peg_._1806 or 508451_._11_._peg_._533 or 508451_._11_._peg_._838) or (508451_._11_._peg_._1803 or 508451_._11_._peg_._1881 or 508451_._11_._peg_._210 or 508451_._11_._peg_._528 or 508451_._11_._peg_._529 or 508451_._11_._peg_._579 or 508451_._11_._peg_._792 or 508451_._11_._peg_._842 or 508451_._11_._peg_._843)

34. Gly-Phe ABC transporters (rxn12850_c), EC 3.A.1.5.-
   H2O [cytosol] + ATP [cytosol] + Gly-Phe [extracellular] -> ADP [cytosol] + Phosphate [cytosol] + H+ [cytosol] + Gly-Phe [cytosol]
   Genes: (508451_._11_._peg_._1807 or 508451_._11_._peg_._532 or 508451_._11_._peg_._839) or (508451_._11_._peg_._1805 or 508451_._11_._peg_._530 or 508451_._11_._peg_._841) or (508451_._11_._peg_._1806 or 508451_._11_._peg_._533 or 508451_._11_._peg_._838) or (508451_._11_._peg_._1803 or 508451_._11_._peg_._1881 or 508451_._11_._peg_._210 or 508451_._11_._peg_._528 or 508451_._11_._peg_._529 or 508451_._11_._peg_._579 or 508451_._11_._peg_._792 or 508451_._11_._peg_._842 or 508451_._11_._peg_._843)

35. D-serine transport via proton symport (rxn05649_c), EC 2.A.3.1.-
   H+ [extracellular] + D-Serine [extracellular] <-> H+ [cytosol] + D-Serine [cytosol]
   Genes: 508451_._11_._peg_._1110 or 508451_._11_._peg_._1892

36. 4-aminobutyrate/glutamate antiport (rxn10136_c)
   L-Glutamate [extracellular] + GABA [cytosol] <-> L-Glutamate [cytosol] + GABA [extracellular]
   Genes: 508451_._11_._peg_._1167

37. SERt2 (rxn05307_c), EC 2.A.42.-.-
   L-Serine [extracellular] + H+ [extracellular] <-> L-Serine [cytosol] + H+ [cytosol]
   Genes: 508451_._11_._peg_._1110 or 508451_._11_._peg_._1892

38. D-methionine transport via ABC system (rxn05183_c), EC 7.4.2.j
   H2O [cytosol] + ATP [cytosol] + D-Methionine [extracellular] -> ADP [cytosol] + Phosphate [cytosol] + H+ [cytosol] + D-Methionine [cytosol]
   Genes: 508451_._11_._peg_._1076 and 508451_._11_._peg_._1078

39. Butyro-betaine ABC transport (rxn05193_c)
   H2O [cytosol] + ATP [cytosol] + Butyro-betaine [extracellular] -> ADP [cytosol] + Phosphate [cytosol] + H+ [cytosol] + Butyro-betaine [cytosol]
   Genes: (508451_._11_._peg_._596 or 508451_._11_._peg_._775) and (508451_._11_._peg_._596 or 508451_._11_._peg_._775) and (508451_._11_._peg_._597 or 508451_._11_._peg_._774)

40. Gly-Cys ABC transporters (rxn12848_c), EC 3.A.1.5.-
   H2O [cytosol] + ATP [cytosol] + Gly-Cys [extracellular] -> ADP [cytosol] + Phosphate [cytosol] + H+ [cytosol] + Gly-Cys [cytosol]
   Genes: (508451_._11_._peg_._1807 or 508451_._11_._peg_._532 or 508451_._11_._peg_._839) or (508451_._11_._peg_._1805 or 508451_._11_._peg_._530 or 508451_._11_._peg_._841) or (508451_._11_._peg_._1806 or 508451_._11_._peg_._533 or 508451_._11_._peg_._838) or (508451_._11_._peg_._1803 or 508451_._11_._peg_._1881 or 508451_._11_._peg_._210 or 508451_._11_._peg_._528 or 508451_._11_._peg_._529 or 508451_._11_._peg_._579 or 508451_._11_._peg_._792 or 508451_._11_._peg_._842 or 508451_._11_._peg_._843)

41. Xanthine ion-coupled transport (rxn05202_c), EC 2.A.40.-.-
   H+ [extracellular] + XAN [extracellular] <-> H+ [cytosol] + XAN [cytosol]
   Genes: 508451_._11_._peg_._1865

42. NADH dehydrogenase (ubiquinone-8 & 3.5 protons) (rxn10122_c), EC 1.6.5.3
   NADH [cytosol] + 4.5 H+ [cytosol] + Ubiquinone-8 [cytosol] <-> NAD [cytosol] + 3.5 H+ [extracellular] + Ubiquinol-8 [cytosol]
   Genes: 508451_._11_._peg_._1691 or 508451_._11_._peg_._1915 or 508451_._11_._peg_._216 or 508451_._11_._peg_._2160

43. oligopeptide-transporting ATPase (rxn05547_c), EC 3.6.3.23, 3.A.1.5.-
   H2O [cytosol] + ATP [cytosol] + Gly-Gln [extracellular] -> ADP [cytosol] + Phosphate [cytosol] + H+ [cytosol] + Gly-Gln [cytosol]
   Genes: (508451_._11_._peg_._1807 or 508451_._11_._peg_._532 or 508451_._11_._peg_._839) or (508451_._11_._peg_._1805 or 508451_._11_._peg_._530 or 508451_._11_._peg_._841) or (508451_._11_._peg_._1806 or 508451_._11_._peg_._533 or 508451_._11_._peg_._838) or (508451_._11_._peg_._1803 or 508451_._11_._peg_._1881 or 508451_._11_._peg_._210 or 508451_._11_._peg_._528 or 508451_._11_._peg_._529 or 508451_._11_._peg_._579 or 508451_._11_._peg_._792 or 508451_._11_._peg_._842 or 508451_._11_._peg_._843)

44. riboflavin transport in via proton symport (rxn05645_c)
   H+ [extracellular] + Riboflavin [extracellular] <-> H+ [cytosol] + Riboflavin [cytosol]
   Genes: 508451_._11_._peg_._122

45. D-alanine transport via proton symport (rxn05494_c), EC 2.A.3.1.-
   H+ [extracellular] + D-Alanine [extracellular] <-> H+ [cytosol] + D-Alanine [cytosol]
   Genes: (508451_._11_._peg_._1110 or 508451_._11_._peg_._1892) or (508451_._11_._peg_._1110 or 508451_._11_._peg_._1892)

46. Glycine betaine transport via ABC system (rxn05181_c), EC 3.A.1.12.-
   H2O [cytosol] + ATP [cytosol] + BET [extracellular] -> ADP [cytosol] + Phosphate [cytosol] + H+ [cytosol] + BET [cytosol]
   Genes: ((508451_._11_._peg_._596 or 508451_._11_._peg_._775) and (508451_._11_._peg_._596 or 508451_._11_._peg_._775) and (508451_._11_._peg_._597 or 508451_._11_._peg_._774)) or (508451_._11_._peg_._597 or 508451_._11_._peg_._774)

47. Gly-Try ABC transporters (rxn12851_c), EC 3.A.1.5.-
   H2O [cytosol] + ATP [cytosol] + Gly-Tyr [extracellular] -> ADP [cytosol] + Phosphate [cytosol] + H+ [cytosol] + Gly-Tyr [cytosol]
   Genes: (508451_._11_._peg_._1807 or 508451_._11_._peg_._532 or 508451_._11_._peg_._839) or (508451_._11_._peg_._1805 or 508451_._11_._peg_._530 or 508451_._11_._peg_._841) or (508451_._11_._peg_._1806 or 508451_._11_._peg_._533 or 508451_._11_._peg_._838) or (508451_._11_._peg_._1803 or 508451_._11_._peg_._1881 or 508451_._11_._peg_._210 or 508451_._11_._peg_._528 or 508451_._11_._peg_._529 or 508451_._11_._peg_._579 or 508451_._11_._peg_._792 or 508451_._11_._peg_._842 or 508451_._11_._peg_._843)

48. ATP phosphohydrolase (ferric-ion-transporting) (rxn05195_c), EC 3.6.3.30, 7.2.2.e
   H2O [cytosol] + ATP [cytosol] + fe3 [extracellular] -> ADP [cytosol] + Phosphate [cytosol] + H+ [cytosol] + fe3 [cytosol]

49. Proton sodium antiport (rxn05209_c)
   H+ [cytosol] + Na+ [extracellular] <-> H+ [extracellular] + Na+ [cytosol]
   Genes: 508451_._11_._peg_._1301 or 508451_._11_._peg_._1301

50. manganese transport in via proton symport (rxn05618_c), EC 2.A.55.-.-
   Mn2+ [extracellular] + H+ [extracellular] -> Mn2+ [cytosol] + H+ [cytosol]
   Genes: 508451_._11_._peg_._1713 or 508451_._11_._peg_._1714 or 508451_._11_._peg_._1715

51. cobalt transport in/out via permease (no H+) (rxn10474_c)
   Co2+ [cytosol] <-> Co2+ [extracellular]
   Genes: 508451_._11_._peg_._1218

52. arsenobetaine transport in via ABC system (rxn05504_c)
   H2O [cytosol] + ATP [cytosol] + ARSENOBETAINE [extracellular] -> ADP [cytosol] + Phosphate [cytosol] + H+ [cytosol] + ARSENOBETAINE [cytosol]
   Genes: (508451_._11_._peg_._596 or 508451_._11_._peg_._775) and (508451_._11_._peg_._596 or 508451_._11_._peg_._775) and (508451_._11_._peg_._597 or 508451_._11_._peg_._774)

53. L-methionine S-oxide transport via ABC system (rxn05613_c)
   H2O [cytosol] + ATP [cytosol] + L-Methionine S-oxide [extracellular] -> ADP [cytosol] + Phosphate [cytosol] + H+ [cytosol] + L-Methionine S-oxide [cytosol]
   Genes: 508451_._11_._peg_._1076 and 508451_._11_._peg_._1078

54. chlorideion transport out via diffusion (rxn10473_c)
   Cl- [cytosol] <-> Cl- [extracellular]
   Genes: 508451_._11_._peg_._421

55. Mercury (Hg+2) ABC transporter (rxn10343_c)
   H2O [cytosol] + ATP [cytosol] + Hg2+ [cytosol] -> ADP [cytosol] + Phosphate [cytosol] + H+ [cytosol] + Hg2+ [extracellular]
   Genes: 508451_._11_._peg_._1251

56. oligopeptide-transporting ATPase (rxn05544_c), EC 3.6.3.23, 3.A.1.5.-
   H2O [cytosol] + ATP [cytosol] + Ala-Leu [extracellular] -> ADP [cytosol] + Phosphate [cytosol] + H+ [cytosol] + Ala-Leu [cytosol]
   Genes: (508451_._11_._peg_._1807 or 508451_._11_._peg_._532 or 508451_._11_._peg_._839) or (508451_._11_._peg_._1805 or 508451_._11_._peg_._530 or 508451_._11_._peg_._841) or (508451_._11_._peg_._1806 or 508451_._11_._peg_._533 or 508451_._11_._peg_._838) or (508451_._11_._peg_._1803 or 508451_._11_._peg_._1881 or 508451_._11_._peg_._210 or 508451_._11_._peg_._528 or 508451_._11_._peg_._529 or 508451_._11_._peg_._579 or 508451_._11_._peg_._792 or 508451_._11_._peg_._842 or 508451_._11_._peg_._843)

57. oligopeptide-transporting ATPase (rxn05537_c), EC 3.6.3.23
   H2O [cytosol] + ATP [cytosol] + gly-asp-L [extracellular] -> ADP [cytosol] + Phosphate [cytosol] + H+ [cytosol] + gly-asp-L [cytosol]
   Genes: (508451_._11_._peg_._1807 or 508451_._11_._peg_._532 or 508451_._11_._peg_._839) or (508451_._11_._peg_._1805 or 508451_._11_._peg_._530 or 508451_._11_._peg_._841) or (508451_._11_._peg_._1806 or 508451_._11_._peg_._533 or 508451_._11_._peg_._838) or (508451_._11_._peg_._1803 or 508451_._11_._peg_._1881 or 508451_._11_._peg_._210 or 508451_._11_._peg_._528 or 508451_._11_._peg_._529 or 508451_._11_._peg_._579 or 508451_._11_._peg_._792 or 508451_._11_._peg_._842 or 508451_._11_._peg_._843)

58. cytochrome oxidase bd (menaquinol-8: 2 protons) (rxn10806_c)
   0.5 O2 [cytosol] + 2 H+ [cytosol] + Menaquinol 8 [cytosol] -> H2O [cytosol] + 2 H+ [extracellular] + Menaquinone 8 [cytosol]
   Genes: 508451_._11_._peg_._1279 or 508451_._11_._peg_._1278

59. Hypoxanthine ion-coupled transport (rxn05201_c)
   H+ [extracellular] + HYXN [extracellular] <-> H+ [cytosol] + HYXN [cytosol]
   Genes: 508451_._11_._peg_._1263 or 508451_._11_._peg_._1264 or 508451_._11_._peg_._1266

60. Crotono-betaine ABC transport (rxn05192_c)
   H2O [cytosol] + ATP [cytosol] + crotonobetaine [extracellular] -> ADP [cytosol] + Phosphate [cytosol] + H+ [cytosol] + crotonobetaine [cytosol]
   Genes: (508451_._11_._peg_._596 or 508451_._11_._peg_._775) and (508451_._11_._peg_._596 or 508451_._11_._peg_._775) and (508451_._11_._peg_._597 or 508451_._11_._peg_._774)

61. Dipeptide transport via ABC system (gly-pro-L) (rxn05538_c), EC 3.A.1.5.-
   H2O [cytosol] + ATP [cytosol] + gly-pro-L [extracellular] -> ADP [cytosol] + Phosphate [cytosol] + H+ [cytosol] + gly-pro-L [cytosol]
   Genes: (508451_._11_._peg_._1807 or 508451_._11_._peg_._532 or 508451_._11_._peg_._839) or (508451_._11_._peg_._1805 or 508451_._11_._peg_._530 or 508451_._11_._peg_._841) or (508451_._11_._peg_._1806 or 508451_._11_._peg_._533 or 508451_._11_._peg_._838) or (508451_._11_._peg_._1803 or 508451_._11_._peg_._1881 or 508451_._11_._peg_._210 or 508451_._11_._peg_._528 or 508451_._11_._peg_._529 or 508451_._11_._peg_._579 or 508451_._11_._peg_._792 or 508451_._11_._peg_._842 or 508451_._11_._peg_._843)

62. Gly-Leu ABC transporters (rxn12849_c), EC 3.A.1.5.-
   H2O [cytosol] + ATP [cytosol] + Gly-Leu [extracellular] -> ADP [cytosol] + Phosphate [cytosol] + H+ [cytosol] + Gly-Leu [cytosol]
   Genes: (508451_._11_._peg_._1807 or 508451_._11_._peg_._532 or 508451_._11_._peg_._839) or (508451_._11_._peg_._1805 or 508451_._11_._peg_._530 or 508451_._11_._peg_._841) or (508451_._11_._peg_._1806 or 508451_._11_._peg_._533 or 508451_._11_._peg_._838) or (508451_._11_._peg_._1803 or 508451_._11_._peg_._1881 or 508451_._11_._peg_._210 or 508451_._11_._peg_._528 or 508451_._11_._peg_._529 or 508451_._11_._peg_._579 or 508451_._11_._peg_._792 or 508451_._11_._peg_._842 or 508451_._11_._peg_._843)

63. O2 transport via diffusion (rxn05468_c)
   O2 [extracellular] <-> O2 [cytosol]

64. Dipeptide transport via ABC system (gly-glu) (rxn05534_c)
   H2O [cytosol] + ATP [cytosol] + gly-glu-L [extracellular] -> ADP [cytosol] + Phosphate [cytosol] + H+ [cytosol] + gly-glu-L [cytosol]
   Genes: (508451_._11_._peg_._1807 or 508451_._11_._peg_._532 or 508451_._11_._peg_._839) or (508451_._11_._peg_._1805 or 508451_._11_._peg_._530 or 508451_._11_._peg_._841) or (508451_._11_._peg_._1806 or 508451_._11_._peg_._533 or 508451_._11_._peg_._838) or (508451_._11_._peg_._1803 or 508451_._11_._peg_._1881 or 508451_._11_._peg_._210 or 508451_._11_._peg_._528 or 508451_._11_._peg_._529 or 508451_._11_._peg_._579 or 508451_._11_._peg_._792 or 508451_._11_._peg_._842 or 508451_._11_._peg_._843)

65. oligopeptide-transporting ATPase (rxn05540_c), EC 3.6.3.23, 3.A.1.5.-
   H2O [cytosol] + ATP [cytosol] + Ala-Gln [extracellular] -> ADP [cytosol] + Phosphate [cytosol] + H+ [cytosol] + Ala-Gln [cytosol]
   Genes: (508451_._11_._peg_._1807 or 508451_._11_._peg_._532 or 508451_._11_._peg_._839) or (508451_._11_._peg_._1805 or 508451_._11_._peg_._530 or 508451_._11_._peg_._841) or (508451_._11_._peg_._1806 or 508451_._11_._peg_._533 or 508451_._11_._peg_._838) or (508451_._11_._peg_._1803 or 508451_._11_._peg_._1881 or 508451_._11_._peg_._210 or 508451_._11_._peg_._528 or 508451_._11_._peg_._529 or 508451_._11_._peg_._579 or 508451_._11_._peg_._792 or 508451_._11_._peg_._842 or 508451_._11_._peg_._843)

66. Uracil permease (rxn05197_c), EC 2.A.40.-.-
   H+ [extracellular] + Uracil [extracellular] <-> H+ [cytosol] + Uracil [cytosol]
   Genes: 508451_._11_._peg_._1928

67. Dipeptide transport via ABC system (met-ala) (rxn05536_c), EC 3.A.1.5.-
   H2O [cytosol] + ATP [cytosol] + met-L-ala-L [extracellular] -> ADP [cytosol] + Phosphate [cytosol] + H+ [cytosol] + met-L-ala-L [cytosol]
   Genes: (508451_._11_._peg_._1807 or 508451_._11_._peg_._532 or 508451_._11_._peg_._839) or (508451_._11_._peg_._1805 or 508451_._11_._peg_._530 or 508451_._11_._peg_._841) or (508451_._11_._peg_._1806 or 508451_._11_._peg_._533 or 508451_._11_._peg_._838) or (508451_._11_._peg_._1803 or 508451_._11_._peg_._1881 or 508451_._11_._peg_._210 or 508451_._11_._peg_._528 or 508451_._11_._peg_._529 or 508451_._11_._peg_._579 or 508451_._11_._peg_._792 or 508451_._11_._peg_._842 or 508451_._11_._peg_._843)

68. Dipeptide transport via ABC system (gly-asn) (rxn05546_c), EC 3.A.1.5.-
   H2O [cytosol] + ATP [cytosol] + gly-asn-L [extracellular] -> ADP [cytosol] + Phosphate [cytosol] + H+ [cytosol] + gly-asn-L [cytosol]
   Genes: (508451_._11_._peg_._1807 or 508451_._11_._peg_._532 or 508451_._11_._peg_._839) or (508451_._11_._peg_._1805 or 508451_._11_._peg_._530 or 508451_._11_._peg_._841) or (508451_._11_._peg_._1806 or 508451_._11_._peg_._533 or 508451_._11_._peg_._838) or (508451_._11_._peg_._1803 or 508451_._11_._peg_._1881 or 508451_._11_._peg_._210 or 508451_._11_._peg_._528 or 508451_._11_._peg_._529 or 508451_._11_._peg_._579 or 508451_._11_._peg_._792 or 508451_._11_._peg_._842 or 508451_._11_._peg_._843)

69. Potassium uptake (rxn05206_c), EC 1.A.1.-.-
   K+ [extracellular] <-> K+ [cytosol]
   Genes: 508451_._11_._peg_._279

70. oligopeptide-transporting ATPase (rxn05543_c), EC 3.6.3.23, 3.A.1.5.-
   H2O [cytosol] + ATP [cytosol] + Ala-His [extracellular] -> ADP [cytosol] + Phosphate [cytosol] + H+ [cytosol] + Ala-His [cytosol]
   Genes: (508451_._11_._peg_._1807 or 508451_._11_._peg_._532 or 508451_._11_._peg_._839) or (508451_._11_._peg_._1805 or 508451_._11_._peg_._530 or 508451_._11_._peg_._841) or (508451_._11_._peg_._1806 or 508451_._11_._peg_._533 or 508451_._11_._peg_._838) or (508451_._11_._peg_._1803 or 508451_._11_._peg_._1881 or 508451_._11_._peg_._210 or 508451_._11_._peg_._528 or 508451_._11_._peg_._529 or 508451_._11_._peg_._579 or 508451_._11_._peg_._792 or 508451_._11_._peg_._842 or 508451_._11_._peg_._843)

71. thiamine transport via ABC system (rxn05177_c), EC 7.6.2.p
   H2O [cytosol] + ATP [cytosol] + Thiamin [extracellular] -> ADP [cytosol] + Phosphate [cytosol] + H+ [cytosol] + Thiamin [cytosol]
   Genes: 508451_._11_._peg_._1145 and 508451_._11_._peg_._1146

72. CO2 transporter via diffusion (rxn05467_c)
   CO2 [extracellular] <-> CO2 [cytosol]

73. folate transport via proton simport (rxn05255_c)
   H+ [extracellular] + Folate [extracellular] -> H+ [cytosol] + Folate [cytosol]

74. calcium transport in/out via proton antiporter (rxn05514_c), EC 2.A.19.-.-
   Ca2+ [extracellular] + H+ [cytosol] -> Ca2+ [cytosol] + H+ [extracellular]

75. CoA transporter (rxn10832_c)
   CoA [extracellular] -> CoA [cytosol]

76. ARGt2 (rxn05303_c)
   L-Arginine [extracellular] + H+ [extracellular] -> L-Arginine [cytosol] + H+ [cytosol]

77. Transport of putrescine, extracellular (rxn05687_c)
   H+ [extracellular] + Putrescine [extracellular] -> H+ [cytosol] + Putrescine [cytosol]

78. spermidine transport via ABC system (rxn05175_c), EC 3.6.3.31
   H2O [cytosol] + ATP [cytosol] + Spermidine [extracellular] -> ADP [cytosol] + Phosphate [cytosol] + H+ [cytosol] + Spermidine [cytosol]

79. L-valine transport in via proton symport (rxn05669_c)
   H+ [extracellular] + L-Valine [extracellular] -> H+ [cytosol] + L-Valine [cytosol]

80. L-tryptophan transport in via proton symport (rxn05663_c), EC 2.A.3.1.-
   L-Tryptophan [extracellular] + H+ [extracellular] -> L-Tryptophan [cytosol] + H+ [cytosol]

81. L-lysine reversible transport via proton symport (rxn09674_c)
   L-Lysine [extracellular] + H+ [extracellular] -> L-Lysine [cytosol] + H+ [cytosol]

82. Menaquinone transport (rxn12664_c)
   Menaquinone 7 [extracellular] -> Menaquinone 7 [cytosol]

83. Heme transport via ABC system (rxn05148_c)
   H2O [cytosol] + ATP [cytosol] + Heme [extracellular] -> ADP [cytosol] + Phosphate [cytosol] + Heme [cytosol] + H+ [cytosol]

84. sulfate transport in via proton symport (rxn05651_c), EC 2.A.53.-.-
   Sulfate [extracellular] + H+ [extracellular] -> Sulfate [cytosol] + H+ [cytosol]

85. NADP transporter (rxn13360_c)
   NADP [extracellular] -> NADP [cytosol]

86. M-diaminopimelic acid ABC transport (rxn10145_c), EC 7.4.2.-
   H2O [cytosol] + ATP [cytosol] + meso-2,6-Diaminopimelate [extracellular] -> ADP [cytosol] + Phosphate [cytosol] + H+ [cytosol] + meso-2,6-Diaminopimelate [cytosol]

87. Guanosine ion-coupled transport (rxn05204_c)
   H+ [extracellular] + Guanosine [extracellular] -> H+ [cytosol] + Guanosine [cytosol]

88. Octadecanoate transport via proton symport (rxn10161_c)
   H+ [extracellular] + ocdca [extracellular] -> H+ [cytosol] + ocdca [cytosol]

89. Branched chain amino acid:H+ symporter (Isoleucine) (rxn05244_c)
   H+ [extracellular] + L-Isoleucine [extracellular] -> H+ [cytosol] + L-Isoleucine [cytosol]

90. ADNt2r (rxn05318_c)
   H+ [extracellular] + Adenosine [extracellular] -> H+ [cytosol] + Adenosine [cytosol]

91. Copper transport via ABC system (rxn10481_c)
   H2O [cytosol] + ATP [cytosol] + Cu2+ [extracellular] -> ADP [cytosol] + Phosphate [cytosol] + Cu2+ [cytosol] + H+ [cytosol]
   Genes: 508451_._11_._peg_._1251

92. Copper-transporting ATPase (rxn05528_c), EC 3.6.3.-, 3.6.3.4, 3.A.3.-.-
   H2O [cytosol] + ATP [cytosol] + Cu2+ [cytosol] -> ADP [cytosol] + Phosphate [cytosol] + Cu2+ [extracellular] + H+ [cytosol]
   Genes: 508451_._11_._peg_._1251

93. Mg2+-importing ATPase (rxn10571_c), EC 3.6.3.2, 7.2.2.m
   H2O [cytosol] + ATP [cytosol] + Mg [extracellular] -> ADP [cytosol] + Phosphate [cytosol] + H+ [cytosol] + Mg [cytosol]

94. magnesium transport in/out via permease (no H+) (rxn05616_c), EC 1.A.35.-.-
   Mg [cytosol] <-> Mg [extracellular]
   Genes: 508451_._11_._peg_._1218

Genes: 508451_._11_._peg_._1279, 508451_._11_._peg_._1076, 508451_._11_._peg_._1078, 508451_._11_._peg_._1251, 508451_._11_._peg_._1110, 508451_._11_._peg_._1892, 508451_._11_._peg_._1807, 508451_._11_._peg_._532, 508451_._11_._peg_._839, 508451_._11_._peg_._1805, 508451_._11_._peg_._530, 508451_._11_._peg_._841, 508451_._11_._peg_._1806, 508451_._11_._peg_._533, 508451_._11_._peg_._838, 508451_._11_._peg_._1803, 508451_._11_._peg_._1881, 508451_._11_._peg_._210, 508451_._11_._peg_._528, 508451_._11_._peg_._529, 508451_._11_._peg_._579, 508451_._11_._peg_._792, 508451_._11_._peg_._842, 508451_._11_._peg_._843, 508451_._11_._peg_._1032, 508451_._11_._peg_._2100, 508451_._11_._peg_._174, 508451_._11_._peg_._2185, 508451_._11_._peg_._2246, 508451_._11_._peg_._2243, 508451_._11_._peg_._2244, 508451_._11_._peg_._2240, 508451_._11_._peg_._2241, 508451_._11_._peg_._2242, 508451_._11_._peg_._1278, 508451_._11_._peg_._2096, 508451_._11_._peg_._905, 508451_._11_._peg_._1167, 508451_._11_._peg_._596, 508451_._11_._peg_._775, 508451_._11_._peg_._597, 508451_._11_._peg_._774, 508451_._11_._peg_._1100, 508451_._11_._peg_._1865, 508451_._11_._peg_._1691, 508451_._11_._peg_._1915, 508451_._11_._peg_._216, 508451_._11_._peg_._2160, 508451_._11_._peg_._122, 508451_._11_._peg_._887, 508451_._11_._peg_._885, 508451_._11_._peg_._886, 508451_._11_._peg_._1301, 508451_._11_._peg_._1713, 508451_._11_._peg_._1714, 508451_._11_._peg_._1715, 508451_._11_._peg_._1218, 508451_._11_._peg_._421, 508451_._11_._peg_._2206, 508451_._11_._peg_._1263, 508451_._11_._peg_._1264, 508451_._11_._peg_._1266, 508451_._11_._peg_._1928, 508451_._11_._peg_._279, 508451_._11_._peg_._1145, 508451_._11_._peg_._1146, 508451_._11_._peg_._1816, 508451_._11_._peg_._1824, 508451_._11_._peg_._2041, 508451_._11_._peg_._672, 508451_._11_._peg_._698, 508451_._11_._peg_._1821, 508451_._11_._peg_._2040, 508451_._11_._peg_._1823, 508451_._11_._peg_._2043